Biosynthesis of siderophore group nonribosomal peptides - Salmonella enterica subsp. enterica serovar Enteritidis OLF-SE1-1019-1
KEGG pathway senl01053
Organism: Salmonella enterica subsp. enterica serovar Enteritidis OLF-SE1-1019-1 (Prokaryotes > Bacteria > Enterobacteria > Salmonella)
Derived from the reference map by orthology, which does not show that the pathway is active here.
Class: Metabolism > Metabolism of terpenoids and polyketides

Reactions
* Chorismate <=> Isochorismate (R01717, EC 5.4.4.2). Catalysed by isochorismate synthase: IY59_02940; menaquinone-specific isochorismate synthase: IY59_11910.
* Isochorismate => (2S,3S)-2,3-Dihydro-2,3-dihydroxybenzoate. Isochorismate + H2O <=> (2S,3S)-2,3-Dihydro-2,3-dihydroxybenzoate + Pyruvate (R03037, EC 3.3.2.1). Catalysed by bifunctional isochorismate lyase / aryl carrier protein: IY59_02950.
* (2S,3S)-2,3-Dihydro-2,3-dihydroxybenzoate => 2,3-Dihydroxybenzoate. (2S,3S)-2,3-Dihydro-2,3-dihydroxybenzoate + NAD+ <=> 2,3-Dihydroxybenzoate + NADH + H+ (R01505, EC 1.3.1.28). Catalysed by 2,3-dihydro-2,3-dihydroxybenzoate dehydrogenase: IY59_02955.
* 2,3-Dihydroxybenzoate => Enterochelin. 6 ATP + 3 2,3-Dihydroxybenzoate + 3 L-Serine <=> Enterochelin + 6 AMP + 6 Diphosphate (R07644, EC 6.3.2.14). Catalysed by bifunctional isochorismate lyase / aryl carrier protein: IY59_02950; enterobactin synthetase component D / holo-[acyl-carrier protein] synthase: IY59_02885; 2,3-dihydroxybenzoate---[aryl-carrier protein] ligase: entE (IY59_02945); L-serine---[L-seryl-carrier protein] ligase: entF (IY59_02905).

Other genes on the map
* IY59_02960: proofreading thioesterase EntH [K24147]
